iGEL601 (margu2/iGEL604-GEM): Arginine and proline metabolism
Organism: an organism or community that the file does not name
36 reactions and 24 genes.
The model file names no subsystems; reactions are grouped by the subsystem or pathway that their identifiers have in BiGG, VMH, KEGG or MetaCyc, so a group may be only a fragment of its pathway.

reaction | equation | compartment | EC | gene rule | PMID
L-Arginine amidinohydrolase | H2O + L-Arginine → L-Ornithine + Urea | several | - | IB49_11090 | -
L-Ornithine:2-oxo-acid aminotransferase | 2-Oxoglutarate + L-Ornithine ⇌ L-Glutamate + L-Glutamate 5-semialdehyde | several | - | IB49_11235 | -
ATP:L-glutamate 5-phosphotransferase | ATP + L-Glutamate ⇌ ADP + L-Glutamyl 5-phosphate | several | - | IB49_02045 | -
L-glutamate-5-semialdehyde:NADP+ 5-oxidoreductase (phosphorylating) | NADP+ + Orthophosphate + L-Glutamate 5-semialdehyde ⇌ NADPH + H+ + L-Glutamyl 5-phosphate | several | - | IB49_02050 | -
acetyl-CoA:L-glutamate N-acetyltransferase | Acetyl-CoA + L-Glutamate → CoA + H+ + N-Acetyl-L-glutamate | several | - | IB49_08965 or IB49_14285 or IB49_05665 | -
N2-Acetyl-L-ornithine:L-glutamate N-acetyltransferase | L-Glutamate + N-Acetylornithine ⇌ L-Ornithine + N-Acetyl-L-glutamate | several | - | IB49_14285 | -
L-ornithine ammonia-lyase (cyclizing; L-proline-forming) | L-Ornithine → Ammonia + H+ + L-Proline | several | - | IB49_14860 | -
L-proline:NADP+ 2-oxidoreductase | NADPH + H+ + 1-Pyrroline-2-carboxylate ⇌ NADP+ + L-Proline | several | - | IB49_14860 | -
L-Proline:NADP+ 5-oxidoreductase | NADP+ + L-Proline ⇌ NADPH + 2 H+ + (S)-1-Pyrroline-5-carboxylate | several | - | IB49_03455 | -
L-glutamate 5-semialdehyde dehydratase (spontaneous) | L-Glutamate 5-semialdehyde ⇌ H2O + H+ + (S)-1-Pyrroline-5-carboxylate | several | - | - | -
Carbamoyl-phosphate:L-ornithine carbamoyltransferase | L-Ornithine + Carbamoyl phosphate → Orthophosphate + H+ + L-Citrulline | several | - | IB49_14310 | -
putrescine:2-oxoglutarate aminotransferase | 2-Oxoglutarate + Putrescine ⇌ L-Glutamate + 4-Aminobutyraldehyde | several | - | IB49_11235 | -
N2-Acetyl-L-ornithine:2-oxoglutarate aminotransferase | 2-Oxoglutarate + N-Acetylornithine ⇌ L-Glutamate + N-Acetyl-L-glutamate 5-semialdehyde | several | - | IB49_11235 | -
L-erythro-4-hydroxyglutamate:2-oxoglutarate aminotransferase | 2-Oxoglutarate + L-erythro-4-Hydroxyglutamate ⇌ L-Glutamate + (4R)-4-Hydroxy-2-oxoglutarate | several | - | IB49_02630 or IB49_06635 | -
glutamate putrescine ligase | ATP + L-Glutamate + Putrescine → ADP + Orthophosphate + H+ + gamma-L-Glutamylputrescine | several | - | IB49_16875 | -
D-aspartate:2-oxoglutarate aminotransferase | D-Aspartate + (4R)-4-Hydroxy-2-oxoglutarate ⇌ Oxaloacetate + L-erythro-4-Hydroxyglutamate | several | - | IB49_05190 | -
L-1-pyrroline-3-hydroxy-5-carboxylate:NADP+ oxidoreductase | 2 H2O + NADP+ + L-1-Pyrroline-3-hydroxy-5-carboxylate ⇌ NADPH + H+ + L-erythro-4-Hydroxyglutamate | several | - | IB49_11230 | -
4-Aminobutyraldehyde:NAD+ oxidoreductase | H2O + NADP+ + 4-Aminobutyraldehyde → NADPH + 2 H+ + 4-Aminobutanoate | several | - | IB49_05715 | -
4-aminobutanal:NAD+ 1-oxidoreductase; | H2O + NAD+ + 4-Aminobutyraldehyde → NADH + 2 H+ + 4-Aminobutanoate | several | - | IB49_05715 | -
putrescine:pyruvate aminotransferase | Pyruvate + Putrescine ⇌ L-Alanine + 4-Aminobutyraldehyde | several | - | IB49_17520 | -
L-arginine:pyruvate aminotransferase | Pyruvate + L-Arginine ⇌ L-Alanine + 5-Guanidino-2-oxopentanoate | several | - | IB49_06635 | -
L-glutamate gamma-semialdehyde:NAD+ oxidoreductase | H2O + NAD+ + L-Glutamate 5-semialdehyde → NADH + L-Glutamate + 2 H+ | several | - | IB49_11230 | -
Urea:carbon-dioxide ligase (ADP-forming) | ATP + Urea + HCO3- ⇌ ADP + Orthophosphate + H+ + Urea-1-carboxylate | several | - | IB49_18360 | -
L-arginine carboxy-lyase (agmatine-forming) | L-Arginine + H+ ⇌ CO2 + Agmatine | several | - | IB49_15600 | -
Agmatine amidinohydrolase | H2O + Agmatine → Urea + Putrescine | several | - | IB49_09575 | -
N-Carbamoylputrescine amidohydrolase | H2O + H+ + N-Carbamoylputrescine → CO2 + Ammonia + Putrescine | several | - | IB49_15035 | -
1-pyrroline-4-hydroxy-2-carboxylate aminohydrolase (decyclizing) | H2O + 1-Pyrroline-4-hydroxy-2-carboxylate ⇌ Ammonia + 2,5-Dioxopentanoate | several | - | IB49_16620 | -
4-Guanidinobutanal:NAD+ 1-oxidoreductase | H2O + NAD+ + 4-Guanidinobutanal → NADH + 2 H+ + 4-Guanidinobutanoate | several | - | IB49_05715 | -
4-Guanidinobutanoate amidinohydrolase | H2O + 4-Guanidinobutanoate → Urea + 4-Aminobutanoate | several | - | IB49_09575 | -
4-Guanidinobutanamide amidohydrolase | H2O + 4-Guanidinobutanamide → Ammonia + H+ + 4-Guanidinobutanoate | several | - | IB49_11830 or IB49_03125 | -
trans-4-Hydroxy-L-proline:NADP+ 5-oxidoreductase | NADP+ + Hydroxyproline ⇌ NADPH + 2 H+ + L-1-Pyrroline-3-hydroxy-5-carboxylate | several | - | IB49_03455 | -
N-succinyl-L-glutamate 5-semialdehyde:NAD+ oxidoreductase | H2O + NAD+ + N-Succinyl-L-glutamate 5-semialdehyde → NADH + 2 H+ + N-Succinyl-L-glutamate | several | - | IB49_11230 | -
N4-Acetylaminobutanal:NAD+ oxidoreductase | H2O + NAD+ + N4-Acetylaminobutanal → NADH + 2 H+ + 4-Acetamidobutanoate | several | - | IB49_05715 | -
L-erythro-4-Hydroxyglutamate:NAD+ oxidoreductase | H2O + NAD+ + L-4-Hydroxyglutamate semialdehyde → NADH + 2 H+ + L-erythro-4-Hydroxyglutamate | several | - | IB49_11230 | -
carbamoyl-phosphate:N2-acetyl-L-ornithine carbamoyltransferase | Carbamoyl phosphate + N-Acetylornithine → Orthophosphate + H+ + N-Acetyl-L-citrulline | several | - | IB49_14310 | -
4-(gamma-L-glutamylamino)butanal:NADP+ oxidoreductase | H2O + NADP+ + gamma-Glutamyl-gamma-aminobutyraldehyde → NADPH + 2 H+ + 4-(L-gamma-Glutamylamino)butanoate | several | - | IB49_05715 | -

Genes: IB49_02045, IB49_11230, IB49_08965, IB49_14285, IB49_05665, IB49_11090, IB49_15600, IB49_11235, IB49_14860, IB49_18360, IB49_15035, IB49_09575, IB49_03455, IB49_14310, IB49_05715, IB49_16620, IB49_11830, IB49_03125, IB49_02050, IB49_02630, IB49_06635, IB49_05190, IB49_16875, IB49_17520